One subsystem of KBase model GCF_000015405.1, a genome-scale metabolic model of Mycobacterium sp. KMS: 9 reactions and 14 genes.
The model file names no subsystems; reactions are grouped by the subsystem or pathway that their identifiers have in BiGG, VMH, KEGG or MetaCyc, so a group may be only a fragment of its pathway.

1. GDP-mannose 4,6-hydro-lyase (GDP-4-dehydro-6-deoxy-D-mannose-forming), EC 4.2.1.47
   GDP-mannose => H2O + GDP-4-dehydro-D-rhamnose  (cytosol)
   Genes: MKMS_RS04780

2. ATP:D-fructose-1-phosphate 6-phosphotransferase, EC 2.7.1.56
   ATP + D-fructose-1-phosphate <=> ADP + H+ + D-fructose-1,6-bisphosphate  (cytosol)
   Genes: MKMS_RS17335 and MKMS_RS00455

3. D-Fructose 1-phosphate D-glyceraldehyde-3-phosphate-lyase, EC 4.1.2.13
   D-fructose-1-phosphate <=> Glycerone-phosphate + D-Glyceraldehyde  (cytosol)
   Genes: MKMS_RS02570

4. L-Rhamnulose-1-phosphate lactaldehyde-lyase, EC 4.1.2.19
   L-Rhamnulose 1-phosphate <=> Glycerone-phosphate + L-Lactaldehyde  (cytosol)
   Genes: MKMS_RS22340

5. D-Glucitol:NAD+ 2-oxidoreductase, EC 1.1.1.124, 1.1.1.138, 1.1.1.14
   NAD + Sorbitol <=> NADH + H+ + D-Fructose  (cytosol)
   Genes: MKMS_RS12920 and MKMS_RS14085 and MKMS_RS23855 and MKMS_RS11610 and MKMS_RS24275

6. D-Mannitol:NAD+ 2-oxidoreductase, EC 1.1.1.11, 1.1.1.124, 1.1.1.138
   NAD + D-Mannitol <=> NADH + H+ + D-Fructose  (cytosol)
   Genes: MKMS_RS22175

7. L-Rhamnose ketol-isomerase, EC 5.3.1.14
   L-Rhamnose <=> L-Rhamnulose  (cytosol)
   Genes: MKMS_RS22345

8. ATP:L-rhamnulose 1-phosphotransferase, EC 2.7.1.5
   ATP + L-Rhamnulose <=> ADP + H+ + L-Rhamnulose 1-phosphate  (cytosol)
   Genes: MKMS_RS22335

9. D-Mannose 6-phosphate 1,6-phosphomutase, EC 5.4.2.8
   D-mannose-6-phosphate <=> D-Mannose1-phosphate  (cytosol)
   Genes: MKMS_RS06685

Genes: MKMS_RS04780, MKMS_RS17335, MKMS_RS00455, MKMS_RS22335, MKMS_RS02570, MKMS_RS12920, MKMS_RS14085, MKMS_RS23855, MKMS_RS11610, MKMS_RS24275, MKMS_RS22175, MKMS_RS22345, MKMS_RS22340, MKMS_RS06685

Subsystem: Fructose and mannose metabolism